Lipid A-core biosynthesis in Pseudomonas putida KT2440
Subsystem of RA9 (SystemsBioinformatics/pub-data), a genome-scale metabolic model of Pseudomonas putida KT2440. It holds 4 reactions and 4 genes.

1. ADP-heptose:Kdo2-lipid A heptosyltransferase (RXN0-5118)
   ADP-L-glycero-beta-D-manno-heptose + alpha-D-Kdo-(2rarr4)-alpha-D-Kdo-(2rarr6)-lipid A → ADP + heptosyl-Kdo2-lipid A + H+  (system)
   Genes: PP_0342

2. ADP-heptosemdashLPS heptosyltransferase (RXN0-5061)
   ADP-L-glycero-beta-D-manno-heptose + heptosyl-Kdo2-lipid A → ADP + (heptosyl)2-Kdo2-lipid A + H+  (system)
   Genes: PP_0341

3. lipopolysaccharide glucosyltransferase (RXN0-5120)
   UDP-alpha-D-glucose + (heptosyl)2-Kdo2-lipid A → glucosyl-(heptosyl)2-Kdo2-lipid A + H+ + UDP  (system)
   Genes: PP_0343

4. lipopolysaccharide core heptose (I) kinase (RXN0-5121)
   ATP + glucosyl-(heptosyl)2-Kdo2-lipid A → ADP + glucosyl-(heptosyl)2-Kdo2-lipid A-phosphate + H+  (system)
   Genes: PP_0344

Genes: PP_0344, PP_0341, PP_0343, PP_0342